Glycolysis / Gluconeogenesis in Lentilactobacillus parafarraginis DSM 18390 = JCM 14109
Subsystem of Lactobacillus parafarraginis DSM 18390 = JCM 14109 (Tjmoutinho/Lactobacillus), a genome-scale metabolic model of Lentilactobacillus parafarraginis DSM 18390 = JCM 14109. It holds 20 reactions and 45 genes.
The model file names no subsystems; reactions are grouped by the subsystem or pathway that their identifiers have in BiGG, VMH, KEGG or MetaCyc, so a group may be only a fragment of its pathway.

reaction | equation | compartment | EC | gene rule | PMID
rxn00519_c: ITP:oxaloacetate carboxy-lyase (adding ITP; phosphoenolpyruvate-forming) | Oxaloacetate + ITP <=> CO2 + Phosphoenolpyruvate + IDP | cytosol | 4.1.1.32 | 1423786_._3_._peg_._932 | -
rxn00148_c: ATP:pyruvate 2-O-phosphotransferase | ATP + Pyruvate <=> ADP + Phosphoenolpyruvate + H+ | cytosol | 2.7.1.40 | 1423786_._3_._peg_._2162 | -
rxn00459_c: 2-phospho-D-glycerate hydro-lyase (phosphoenolpyruvate-forming) | 2-Phospho-D-glycerate <=> H2O + Phosphoenolpyruvate | cytosol | 4.2.1.11 | 1423786_._3_._peg_._2278 or 1423786_._3_._peg_._2279 | -
rxn00781_c: D-Glyceraldehyde-3-phosphate:NAD+ oxidoreductase(phosphorylating) | NAD + Phosphate + Glyceraldehyde3-phosphate <=> NADH + H+ + 1,3-Bisphospho-D-glycerate | cytosol | 1.2.1.12, 1.2.1.59 | 1423786_._3_._peg_._181 or 1423786_._3_._peg_._2282 | -
rxn01100_c: ATP:3-phospho-D-glycerate 1-phosphotransferase | ATP + 3-Phosphoglycerate <=> ADP + 1,3-Bisphospho-D-glycerate | cytosol | 2.7.2.3 | 1423786_._3_._peg_._2281 | -
rxn00305_c: GTP:oxaloacetate carboxy-lyase (adding GTP;phosphoenolpyruvate-forming) | Oxaloacetate + GTP => CO2 + GDP + Phosphoenolpyruvate | cytosol | 4.1.1.32 | 1423786_._3_._peg_._932 | -
rxn00499_c: (S)-Lactate:NAD+ oxidoreductase | NAD + L-Lactate <=> NADH + Pyruvate + H+ | cytosol | 1.1.1.27 | (1423786_._3_._peg_._1952 or 1423786_._3_._peg_._3072 or 1423786_._3_._peg_._811 or 1423786_._3_._peg_._878) or (1423786_._3_._peg_._1952 or 1423786_._3_._peg_._3072 or 1423786_._3_._peg_._811 or 1423786_._3_._peg_._878) | -
rxn00011_c: pyruvate:thiamin diphosphate acetaldehydetransferase (decarboxylating) | Pyruvate + TPP + H+ => CO2 + 2-Hydroxyethyl-ThPP | cytosol | 1.2.4.1, 2.2.1.6, 4.1.1.1 | (1423786_._3_._peg_._1016 or 1423786_._3_._peg_._1017) or 1423786_._3_._peg_._2893 or ((1423786_._3_._peg_._1158 or 1423786_._3_._peg_._1159) and 1423786_._3_._peg_._1157) | -
rxn02342_c: 2-(alpha-Hydroxyethyl)thiamine diphosphate:lipoamide | Lipoamide + 2-Hydroxyethyl-ThPP <=> TPP + S-Acetyldihydrolipoamide | cytosol | 1.2.4.1 | (1423786_._3_._peg_._1158 or 1423786_._3_._peg_._1159) and 1423786_._3_._peg_._1157 | -
rxn01871_c: acetyl-CoA:enzyme N6-(dihydrolipoyl)lysine S-acetyltransferase | Acetyl-CoA + Dihydrolipoamide <=> CoA + S-Acetyldihydrolipoamide | cytosol | 2.3.1.12 | 1423786_._3_._peg_._1160 or 1423786_._3_._peg_._1161 | -
rxn00747_c: D-glyceraldehyde-3-phosphate aldose-ketose-isomerase | Glyceraldehyde3-phosphate <=> Glycerone-phosphate | cytosol | 5.3.1.1 | 1423786_._3_._peg_._2280 | -
rxn00705_c: D-Glucose-1-phosphate:D-glucose-1-phosphate 6-phosphotransferase | 2 H+ + 2 Glucose-1-phosphate <=> D-Glucose + alpha-D-glucose-1,6-biphosphate | cytosol | 2.7.1.41 | 1423786_._3_._peg_._2633 or 1423786_._3_._peg_._266 or 1423786_._3_._peg_._2702 or 1423786_._3_._peg_._388 | -
rxn01171_c: D-glucose 1-epimerase | D-Glucose <=> beta-D-Glucose | cytosol | 5.1.3.3 | 1423786_._3_._peg_._1075 | -
rxn01169_c: ATP:beta-D-glucose 6-phosphotransferase | ATP + beta-D-Glucose <=> ADP + H+ + beta-D-Glucose 6-phosphate | cytosol | 2.7.1.1, 2.7.1.2 | 1423786_._3_._peg_._904 | -
rxn02380_c: beta-D-Glucose 6-phosphate ketol-isomerase | beta-D-Glucose 6-phosphate <=> D-fructose-6-phosphate | cytosol | 5.3.1.9 | 1423786_._3_._peg_._2505 or 1423786_._3_._peg_._2516 | -
rxn01977_c: alpha-D-Glucose 6-phosphate ketol-isomerase | D-glucose-6-phosphate <=> beta-D-Glucose 6-phosphate | cytosol | 5.1.3.15, 5.3.1.9 | 1423786_._3_._peg_._2505 or 1423786_._3_._peg_._2516 | -
rxn01106_c: 2-Phospho-D-glycerate 2,3-phosphomutase | 2-Phospho-D-glycerate <=> 3-Phosphoglycerate | cytosol | 5.4.2.1, 5.4.2.11, 5.4.2.12 | 1423786_._3_._peg_._335 or 1423786_._3_._peg_._541 or 1423786_._3_._peg_._743 | -
rxn00543_c: Ethanol:NAD+ oxidoreductase | NAD + Ethanol <=> NADH + H+ + Acetaldehyde | cytosol | 1.1.1.1, 1.1.1.71 | (1423786_._3_._peg_._1731 or 1423786_._3_._peg_._1808 or 1423786_._3_._peg_._1809 or 1423786_._3_._peg_._260 or 1423786_._3_._peg_._2665 or 1423786_._3_._peg_._2666 or 1423786_._3_._peg_._2667 or 1423786_._3_._peg_._2668 or 1423786_._3_._peg_._3024 or 1423786_._3_._peg_._3145) or (1423786_._3_._peg_._1731 or 1423786_._3_._peg_._1808 or 1423786_._3_._peg_._1809 or 1423786_._3_._peg_._260 or 1423786_._3_._peg_._2665 or 1423786_._3_._peg_._2666 or 1423786_._3_._peg_._2667 or 1423786_._3_._peg_._2668 or 1423786_._3_._peg_._3024 or 1423786_._3_._peg_._3145) | -
rxn00506_c: Acetaldehyde:NAD+ oxidoreductase | H2O + NAD + Acetaldehyde => NADH + Acetate + 2 H+ | cytosol | 1.2.1.3, 1.2.1.5 | 1423786_._3_._peg_._1578 | -
rxn00704_c: alpha-D-Glucose 1-phosphate 1,6-phosphomutase | Glucose-1-phosphate <=> D-glucose-6-phosphate | cytosol | 5.4.2.2, 5.4.2.5 | (1423786_._3_._peg_._1032 or 1423786_._3_._peg_._1033) or 1423786_._3_._peg_._2174 | -

Genes: 1423786_._3_._peg_._1158, 1423786_._3_._peg_._1159, 1423786_._3_._peg_._1157, 1423786_._3_._peg_._932, 1423786_._3_._peg_._2162, 1423786_._3_._peg_._181, 1423786_._3_._peg_._2282, 1423786_._3_._peg_._1578, 1423786_._3_._peg_._2505, 1423786_._3_._peg_._2516, 1423786_._3_._peg_._1952, 1423786_._3_._peg_._3072, 1423786_._3_._peg_._811, 1423786_._3_._peg_._878, 1423786_._3_._peg_._2280, 1423786_._3_._peg_._1160, 1423786_._3_._peg_._1161, 1423786_._3_._peg_._904, 1423786_._3_._peg_._2633, 1423786_._3_._peg_._266, 1423786_._3_._peg_._2702, 1423786_._3_._peg_._388, 1423786_._3_._peg_._2281, 1423786_._3_._peg_._335, 1423786_._3_._peg_._541, 1423786_._3_._peg_._743, 1423786_._3_._peg_._1731, 1423786_._3_._peg_._1808, 1423786_._3_._peg_._1809, 1423786_._3_._peg_._260, 1423786_._3_._peg_._2665, 1423786_._3_._peg_._2666, 1423786_._3_._peg_._2667, 1423786_._3_._peg_._2668, 1423786_._3_._peg_._3024, 1423786_._3_._peg_._3145, 1423786_._3_._peg_._1016, 1423786_._3_._peg_._1017, 1423786_._3_._peg_._2893, 1423786_._3_._peg_._2278, 1423786_._3_._peg_._2279, 1423786_._3_._peg_._1032, 1423786_._3_._peg_._1033, 1423786_._3_._peg_._2174, 1423786_._3_._peg_._1075